Folate metabolism in Enterococcus faecalis B1532
Subsystem of AGORA2 Enterococcus faecalis B1532, a genome-scale metabolic model of Enterococcus faecalis B1532, version 2.01. It holds 22 reactions and 15 genes.

- chorismate + L-glutamine -> 4-amino-4-deoxychorismate + L-glutamate in the cytosol. 4-amino-4-deoxychorismate synthase (EC 2.6.1.85), no gene assigned. MetaNetX MNXR30623.
- 4-amino-4-deoxychorismate -> 4-Aminobenzoate + H+ + Pyruvate in the cytosol. 4-aminobenzoate synthase (EC 4.1.3.38), no gene assigned. MetaNetX MNXR467.
- 2-Amino-4-hydroxy-6-hydroxymethyl-7,8-dihydropteridine + 4-Aminobenzoate -> Dihydropteroate + H2O in the cytosol. dihydropteroate synthase (EC 2.5.1.15), encoded by S97_RS19595. MetaNetX MNXR1587.
- ATP + Dihydropteroate + L-glutamate -> ADP + 7,8-Dihydrofolate + H+ + phosphate in the cytosol. dihydrofolate synthase (EC 6.3.2.12), encoded by 1157344.3.2700_11_19.peg. MetaNetX MNXR32670.
- 7,8-Dihydrofolate + NADP+ <-> Folate + NADPH in the cytosol. dihydrofolate reductase (EC 1.5.1.3), encoded by S97_RS11730. MetaNetX MNXR2269.
- 7,8-Dihydrofolate + H+ + NADPH <-> NADP+ + 5,6,7,8-Tetrahydrofolate in the cytosol. Dihydrofolate Reductase (EC 1.5.1.3), encoded by 1157344.3.1519_12.peg or 1157344.3.282_12.peg. Rhea 15012; KEGG R00939; MetaNetX MNXR97401.
- ATP + L-glutamate + 5,6,7,8-Tetrahydrofolate -> ADP + H+ + phosphate + Tetrahydrofolyl-[Glu](2) in the cytosol. TetrahydrofolateL-glutamate gamma-ligase (ADP-forming) (EC 6.3.2.17), encoded by 1157344.3.2700_11_19.peg. MetaNetX MNXR82872.
- ATP + Formate + 5,6,7,8-Tetrahydrofolate -> 10-Formyltetrahydrofolate + ADP + phosphate in the cytosol. Formate-Tetrahydrofolate Ligase (EC 6.3.2.17), encoded by S97_RS12430. MetaNetX MNXR2319.
- 10-Formyltetrahydrofolate + ATP + 4 L-glutamate -> 10-formyltetrahydrofolate-[Glu](5) + ADP + 3 H2O + H+ + phosphate in the cytosol. Folylpolyglutamate Synthetase (10Fthf) (EC 6.3.2.17), encoded by S97_RS17715 and S97_RS17715. MetaNetX MNXR81305.
- H2O + 5,10-Methenyltetrahydrofolate <-> 10-Formyltetrahydrofolate + H+ in the cytosol. Methenyltetrahydrofolate Cyclohydrolase (EC 3.5.4.9), encoded by S97_RS12430 or (S97_RS08760 and S97_RS08760). Rhea 23703; KEGG R01655; MetaNetX MNXR101748.
- 2-Amino-4-hydroxy-6-hydroxymethyl-7,8-dihydropteridine diphosphate + 4-Aminobenzoate -> Dihydropteroate + Diphosphate in the cytosol. dihydropteroate synthase (EC 2.5.1.15), encoded by 1157344.3.3070.peg. MetaNetX MNXR69004.
- 7,8-dihydroneopterin 3-triphosphate(4-) + 3 H2O -> Dihydroneopterin + 2 H+ + 3 phosphate in the cytosol. alkaline phosphatase (Dihydroneopterin) (EC 3.1.3.1), encoded by S97_RS18255. MetaNetX MNXR603.
- Dihydroneopterin -> 2-Amino-4-hydroxy-6-hydroxymethyl-7,8-dihydropteridine + glycolaldehyde in the cytosol. dihydroneopterin aldolase (EC 4.1.2.25), encoded by 1157344.3.3074_7.peg. MetaNetX MNXR1567.
- 2-Amino-4-hydroxy-6-hydroxymethyl-7,8-dihydropteridine + ATP -> 2-Amino-4-hydroxy-6-hydroxymethyl-7,8-dihydropteridine diphosphate + AMP + H+ in the cytosol. 2-amino-4-hydroxy-6-hydroxymethyldihydropteridine diphosphokinase (EC 2.7.6.3), encoded by 1157344.3.3073.peg. MetaNetX MNXR55638.
- meso-2,6-Diaminoheptanedioate + H2O + NADP+ <-> H+ + L-2-Amino-6-oxopimelate + NADPH + Ammonium in the cytosol. Meso-diaminopimelate D-dehydrogenase (EC 1.4.1.16), encoded by 1157344.3.1451.peg. MetaNetX MNXR93769.
- 5-formyltetrahydrofolate(2-) + ATP -> ADP + 5,10-Methenyltetrahydrofolate + phosphate in the cytosol. 5-Formethyltetrahydrofolate Cyclo-Ligase (EC 6.3.3.2), encoded by S97_RS17045. Rhea 10491; KEGG R02301; MetaNetX MNXR99668.
- 5,10-Methylenetetrahydrofolate + NADP+ <-> 5,10-Methenyltetrahydrofolate + NADPH in the cytosol. Methylenetetrahydrofolate Dehydrogenase (NADP) (EC 1.5.1.5), encoded by S97_RS08760 and S97_RS08760. Rhea 22815; KEGG R01220; MetaNetX MNXR101749.
- 5-Methyltetrahydrofolate + NADP+ <-> 2 H+ + 5,10-Methylenetetrahydrofolate + NADPH in the cytosol. methylenetetrahydrofolate reductase NADPH2 (EC 1.5.1.20), no gene assigned. MetaNetX MNXR3645.
- GTP + H2O -> Formamidopyrimidine nucleoside triphosphate in the cytosol. GTP 7, 8-8, 9-Dihydrolase (EC 3.5.4.16), encoded by S97_RS19605. MetaNetX MNXR2834.
- Formamidopyrimidine nucleoside triphosphate + H2O -> 2,5-Diaminopyrimidine nucleoside triphosphate + Formate + H+ in the cytosol. Formamidopyrimidine Nucleoside Triphosphate 7, 8-8, 9-Dihydrolase (EC 3.5.4.16), encoded by S97_RS19605. MetaNetX MNXR85297.
- 2,5-Diaminopyrimidine nucleoside triphosphate -> 2,5-Diamino-6-(5-triphosphoryl-3,4-trihydroxy-2-oxopentyl)- amino-4-oxopyrimidine in the cytosol. GTP 7, 8-8, 9-Dihydrolase (EC 3.5.4.16), encoded by S97_RS19605. MetaNetX MNXR74388.
- 7,8-dihydroneopterin 3-triphosphate(4-) + H2O -> 2,5-Diamino-6-(5-triphosphoryl-3,4-trihydroxy-2-oxopentyl)- amino-4-oxopyrimidine in the cytosol. 2-Amino-4-Hydroxy-6- (Erythro-1, 2, 3-Trihydroxypropyl) Dihydropteridine Triphosphate 7, 8-8, 9-Dihydrolase (EC 3.5.4.16), encoded by S97_RS19605. MetaNetX MNXR74304.

Genes: S97_RS18255, 1157344.3.1451.peg, S97_RS11730, 1157344.3.1519_12.peg, 1157344.3.282_12.peg, 1157344.3.2700_11_19.peg, 1157344.3.3074_7.peg, S97_RS19595, 1157344.3.3070.peg, S97_RS17715, S97_RS17045, S97_RS12430, 1157344.3.3073.peg, S97_RS08760, S97_RS19605